Organism: Saccharomyces cerevisiae
Category: Metabolite Pathway / Metabolic

## Reactions and transport
1. Hydrogen Ion + Glycerone phosphate + NADPH => NADP + Glycerol 3-phosphate
2. (2E)-Hexadecenoyl-CoA + Glycerol 3-phosphate => Coenzyme A + 1-palmitoylglycerol 3-phosphate; enzyme: Glycerol-3-phosphate O-acyltransferase (GPT2, SCT1)
3. Palmityl-CoA + 1-palmitoylglycerol 3-phosphate => Coenzyme A + PA(14:1(9Z)/14:1(11Z)); enzyme: oleoyl-CoA: lysophosphatidate acyltransferase (LOA1, ALE1, TGL4, SLC1, TGL5)
4. Transport: PA(14:1(9Z)/14:1(11Z)) [Endoplasmic Reticulum] => PA(14:1(9Z)/14:1(11Z)) [Mitochondrial Outer Membrane]; transporter: ERMES COMPLEX (MMM1, MDM12, MDM10, MDM34)
5. Transport: PA(14:1(9Z)/14:1(11Z)) [Mitochondrial Outer Membrane] => PA(14:1(9Z)/14:1(11Z)) [Inner Membrane]; transporter: Ups1/Mdm35p heterodimer (UPS1, MDM35)
6. Cytidine triphosphate + Hydrogen Ion + PA(14:1(9Z)/14:1(11Z)) => CDP-DG(14:1(9Z)/14:1(11Z)) + Pyrophosphate; enzyme: Phosphatidate cytidylyltransferase (CDS1, TAM41); EC 2.7.7.41
7. CDP-DG(14:1(9Z)/14:1(11Z)) + Glycerol 3-phosphate => Cytidine monophosphate + PGP(16:0/16:0) + Hydrogen Ion; enzyme: CDP-diacylglycerol--glycerol-3-phosphate 3-phosphatidyltransferase (PGS1); EC 2.7.8.5
8. Water + PGP(16:0/16:0) => PG(16:0/16:0) + Phosphate; enzyme: Phosphatidylglycerophosphatase GEP4, mitochondrial (GEP4); EC 3.1.3.27
9. PG(16:0/16:0) + CDP-DG(15:0/25:0) => Cytidine monophosphate + Hydrogen Ion + CL(14:1(9Z)/14:1(11Z)/15:0/25:0); enzyme: Cardiolipin synthase (CMP-forming) (CRD1); EC 2.7.8.41
10. CL(14:1(9Z)/14:1(11Z)/15:0/25:0) => CL(14:1(9Z)/14:1(11Z)/15:0/25:0) (the change is not specified)
11. CL(14:1(9Z)/14:1(11Z)/15:0/25:0) => 1-MLCL(0:0/16:0/16:0/16:0); enzyme: lipase Cldp1 (CENPK1137D_3078)
12. 1-MLCL(0:0/16:0/16:0/16:0) => 2-MLCL(16:0/16:0/16:0/0:0)
13. 2-MLCL(16:0/16:0/16:0/0:0) => 2-MLCL(16:0/16:0/16:0/0:0) (the change is not specified)
14. 2-MLCL(16:0/16:0/16:0/0:0) => CL(14:1(9Z)/14:1(11Z)/15:0/25:0); enzyme: transacylase Taz1p (CENPK1137D_1833)

## Proteins
Glycerol-3-phosphate O-acyltransferase 2 (GPT2, P36148); Glycerol-3-phosphate O-acyltransferase 1 (SCT1, P32784); acyl-CoA:lyso-phospholipid acyltransferase (ALE1, Q08548); Probable 1-acyl-sn-glycerol-3-phosphate acyltransferase (SLC1, P33333); Lipase 4 (TGL4, P36165); Lysophosphatidic acid:oleoyl-CoA acyltransferase 1 (LOA1, Q06508); Lipase 5 (TGL5, Q12043); CDP-diacylglycerol--glycerol-3-phosphate 3-phosphatidyltransferase (PGS1, P25578); Phosphatidate cytidylyltransferase, mitochondrial (TAM41, P53230); Phosphatidylglycerophosphatase GEP4, mitochondrial (GEP4, P38812); Protein UPS1, mitochondrial (UPS1, Q05776); Mitochondrial distribution and morphology protein 34 (MDM34, P53083); Phosphatidate cytidylyltransferase (CDS1, P38221); Mitochondrial distribution and morphology protein 35 (MDM35, O60200); Maintenance of mitochondrial morphology protein 1 (MMM1, P41800); Mitochondrial distribution and morphology protein 10 (MDM10, P18409); Mitochondrial distribution and morphology protein 12 (MDM12, Q92328); Cardiolipin synthase (CMP-forming) (CRD1, Q07560); lipase Cldp1 (CENPK1137D_3078, N1P9W4); transacylase Taz1p (CENPK1137D_1833, N1NWI7)

## Metabolites
(2E)-Hexadecenoyl-CoA; 1-MLCL(0:0/16:0/16:0/16:0); 1-palmitoylglycerol 3-phosphate; 2-MLCL(16:0/16:0/16:0/0:0); CDP-DG(14:1(9Z)/14:1(11Z)); CDP-DG(15:0/25:0); CL(14:1(9Z)/14:1(11Z)/15:0/25:0); Coenzyme A; Cytidine monophosphate; Cytidine triphosphate; Glycerol 3-phosphate; Glycerone phosphate; Hydrogen Ion; NADP; NADPH; PA(14:1(9Z)/14:1(11Z)); PG(16:0/16:0); PGP(16:0/16:0); Palmityl-CoA; Phosphate; Pyrophosphate; Water

## Description
The biosynthesis of cardiolipin (CL) begins in the endoplasmic reticulum. Glycerone phosphate interacts with an NADPH resulting in the release of NADP and glycerol 3-phosphate. Glycerol 3-phosphate reacts with glycerol-3-phosphate O-acyltransferase resulting in the release of 1-acyl-sn-glycerol 3-phosphate (lysophosphatidic acid or LysoPA). The resulting compound reacts with an acyl-CoA via lysophosphatidate acyltransferase, resulting in the release of a phosphatidic acid (PA or 1,2-diacyl-sn-glycerol 3-phosphate). Phosphatidic acid is transported to the mitochondrial outer membrane. Once in, it gets transported into the mitochondrial inner membrane. The phosphatidic acid reacts with cytidine triphosphate through a phosphatidate cytidyltransferase resulting in the release of a CDP-diacylglycerol (CDP-DG). The resulting compound reacts with a glycerol 3-phosphate through a CDP-diacylglycerol-glycerol-3-phosphate 3-phosphatidyltransferase resulting in the release of cytidine monophosphate and phosphatidylglycerophosphate (PGP). PGP reacts with phosphatidylglycerophosphatase GEP4 resulting in the release of phosphatidylglycerol (PG). PG reacts with a CDP-DG through a cardiolipin synthase resulting in the release of CL and cytidine monophosphate. Cardiolipin remodelling begins with the removal of an acyl chain to form 1-monolysocardiolipin (1-MLCL) via the lipase Cld1p. This is followed by the enzyme Taz1p transferring an acyl chain from a phospholipid (e.g. phosphatidylcholine) to reform cardiolipin.

## References
PMID 8196651, PMID 7961476, PMID 15210723, PMID 7476212, PMID 8789261, PMID 9169874, PMID 11544256, PMID 8196765, PMID 24374639, PMID 7608137, PMID 1332308, PMID 8972579, PMID 8203164

Pathway: Cardiolipin Biosynthesis CL(14:1(9Z)/14:1(11Z)/15:0/25:0) (SMP0009525, PW010383)